# O-Antigen nucleotide sugar biosynthesis - Alpha proteobacterium HIMB59
KEGG pathway apc00541
Organism: Alpha proteobacterium HIMB59 (Prokaryotes > Bacteria > Alphaproteobacteria > unclassified Pelagibacteraceae)
Genes are placed on KEGG's reference pathway by orthology. The organism may not use every step.
Class: Metabolism > Glycan biosynthesis and metabolism

The O-antigen is a repetitive glycan polymer with a repeat unit of two to six sugar residues, and comprises the outermost and immunogenic domain of the lipopolysaccharide (map00540). Most of the sugar residues are derived from nucleotide sugars and the genes for their biosynthesis seem to be well conserved among Gram-negative bacterial species. They include UDP-sugars synthesized from Glc-1P via UDP-Glc or from GlcNAc-1P via UDP-GlcNAc, GDP-sugars synthesized from Fru-6P via GDP-Man, and dTDP-sugars and CDP-sugars synthesized from Glc-1P via dTDP-Glc and CDP-Glc, respectively. CMP-sugars are also synthesized from UDP-GlcNAc. The O-antigen nucleotide sugar biosynthesis genes often form gene clusters with glycosyltransferase genes and other processing genes such as for translocation and polymerization.

## CMP-KDO biosynthesis, ribulose-5P => CMP-KDO (module M00063, partly present)
1. D-Ribulose 5-phosphate <=> D-Arabinose 5-phosphate. D-Arabinose 5-phosphate <=> D-Ribulose 5-phosphate (R01530, EC 5.3.1.13). Catalysed by arabinose-5-phosphate isomerase: HIMB59_00006070.
2. D-Arabinose 5-phosphate => 3-Deoxy-D-manno-octulosonate 8-phosphate. 3-Deoxy-D-manno-octulosonate 8-phosphate + Orthophosphate <=> Phosphoenolpyruvate + D-Arabinose 5-phosphate + H2O (R03254, EC 2.5.1.55). Catalysed by 2-dehydro-3-deoxyphosphooctonate aldolase (KDO 8-P synthase): HIMB59_00012330.
3. 3-Deoxy-D-manno-octulosonate 8-phosphate => 3-Deoxy-D-manno-octulosonate. Reaction R03350. No gene is listed for this step.
4. 3-Deoxy-D-manno-octulosonate => CMP-3-deoxy-D-manno-octulosonate. CTP + 3-Deoxy-D-manno-octulosonate <=> Diphosphate + CMP-3-deoxy-D-manno-octulosonate (R03351, EC 2.7.7.38). Catalysed by 3-deoxy-manno-octulosonate cytidylyltransferase (CMP-KDO synthetase): HIMB59_00002320.

## Further reactions
UDP-N-acetyl-alpha-D-glucosamine => UDP-2-acetamido-2,6-dideoxy-beta-L-arabino-hexos-4-ulose. UDP-N-acetyl-alpha-D-glucosamine <=> UDP-2-acetamido-2,6-dideoxy-beta-L-arabino-hexos-4-ulose + H2O (R09697, EC 4.2.1.115). Catalysed by UDP-N-acetylglucosamine 4,6-dehydratase: HIMB59_00015080.
UDP-glucose => UDP-glucuronate. UDP-glucose + H2O + 2 NAD+ <=> UDP-glucuronate + 2 NADH + 2 H+ (R00286, EC 1.1.1.22). Catalysed by UDPglucose 6-dehydrogenase: HIMB59_00000910, HIMB59_00015010.
Sedoheptulose 7-phosphate <=> D-glycero-beta-D-manno-Heptose 7-phosphate (R05645, EC 5.3.1.28). Catalysed by D-sedoheptulose 7-phosphate isomerase: HIMB59_00014950.
ADP-D-glycero-beta-D-manno-heptose <=> ADP-L-glycero-beta-D-manno-heptose (R05176, EC 5.1.3.20). Catalysed by ADP-L-glycero-D-manno-heptose 6-epimerase: HIMB59_00014960.
D-Glucose 1-phosphate => dTDP-glucose. dTTP + D-Glucose 1-phosphate <=> Diphosphate + dTDP-glucose (R02328, EC 2.7.7.24). Catalysed by glucose-1-phosphate thymidylyltransferase: HIMB59_00001230.
CDP-3,6-dideoxy-D-glucose <=> CDP-3,6-dideoxy-D-mannose (R04266, EC 5.1.3.10). Catalysed by CDP-paratose 2-epimerase: HIMB59_00014910.
UDP-N-acetyl-2-amino-2-deoxy-D-glucuronate => UDP-2-acetamido-2-deoxy-alpha-D-ribo-hex-3-uluronate. UDP-N-acetyl-2-amino-2-deoxy-D-glucuronate + NAD+ <=> UDP-2-acetamido-2-deoxy-alpha-D-ribo-hex-3-uluronate + NADH + H+ (R10140, EC 1.1.1.335). Catalysed by UDP-N-acetyl-2-amino-2-deoxyglucuronate dehydrogenase: HIMB59_00015070.
Sedoheptulose 7-phosphate <=> D-glycero-alpha-D-manno-Heptose 7-phosphate (R09769, EC 5.3.1.28). Catalysed by D-sedoheptulose 7-phosphate isomerase: HIMB59_00014950.
N-Acetyl-alpha-D-glucosamine 1-phosphate => UDP-N-acetyl-alpha-D-glucosamine. UTP + N-Acetyl-alpha-D-glucosamine 1-phosphate <=> Diphosphate + UDP-N-acetyl-alpha-D-glucosamine (R00416, EC 2.7.7.23). Catalysed by bifunctional UDP-N-acetylglucosamine pyrophosphorylase / glucosamine-1-phosphate N-acetyltransferase: HIMB59_00000030.

## Compounds on the reference map, across all species
UDP-glucose; UDP-N-acetyl-alpha-D-glucosamine; UDP-alpha-D-galactose; D-Fructose 6-phosphate; GDP-mannose; D-Glucose 1-phosphate; CMP-N-acetylneuraminate; UDP-glucuronate; UDP-N-acetyl-D-galactosamine; N-Acetylneuraminate; D-Mannose 6-phosphate; GDP-L-fucose; CDP-glucose; UDP-D-galacturonate; D-Mannose 1-phosphate; N-Acetyl-D-mannosamine; dTDP-4-dehydro-beta-L-rhamnose; dTDP-glucose; UDP-N-acetyl-D-mannosamine; CDP-4-dehydro-6-deoxy-D-glucose; GDP-4-dehydro-6-deoxy-D-mannose; CDP-abequose; UDP-L-iduronate; GDP-6-deoxy-D-talose; GDP-6-deoxy-D-mannose; dTDP-6-deoxy-beta-L-talose; dTDP-L-rhamnose; CDP-3,6-dideoxy-D-glucose; CDP-3,6-dideoxy-D-mannose; UDP-alpha-D-galactofuranose; dTDP-4-amino-4,6-dideoxy-D-glucose; CDP-4-dehydro-3,6-dideoxy-D-glucose; dTDP-4-amino-4,6-dideoxy-D-galactose; N-Acetyl-alpha-D-glucosamine 1-phosphate; UDP-N-acetyl-2-amino-2-deoxy-D-glucuronate; UDP-2-acetamido-4-dehydro-2,6-dideoxyglucose; UDP-2-acetamido-4-amino-2,4,6-trideoxy-alpha-D-glucose; dTDP-4-acetamido-4,6-dideoxy-D-glucose; UDP-N-acetyl-D-mannosaminouronate; dTDP-D-fucose; dTDP-4-oxo-6-deoxy-D-glucose; dTDP-3-oxo-6-deoxy-D-glucose; dTDP-3-amino-3,6-dideoxy-D-glucose; UDP-N-acetyl-D-galactosaminuronic acid; CDP-4-dehydro-3,6-dideoxy-D-glucose epimer; CDP-ascarylose; UDP-2,3-diacetamido-2,3-dideoxy-alpha-D-glucuronate; UDP-2,3-diacetamido-2,3-dideoxy-alpha-D-mannuronate; UDP-2-acetamido-2,6-dideoxy-beta-L-arabino-hexos-4-ulose; dTDP-3-amino-3,6-dideoxy-alpha-D-galactopyranose; dTDP-3-dehydro-6-deoxy-alpha-D-galactopyranose; UDP-4-amino-4,6-dideoxy-N-acetyl-beta-L-altrosamine; UDP-2,4-bis(acetamido)-2,4,6-trideoxy-beta-L-altropyranose; 2,4-Bis(acetamido)-2,4,6-trideoxy-beta-L-altropyranose; Pseudaminic acid; CMP-pseudaminic acid; dTDP-3-acetamido-3,6-dideoxy-alpha-D-galactopyranose; UDP-2-acetamido-3-amino-2,3-dideoxy-alpha-D-glucuronate; UDP-2-acetamido-2-deoxy-alpha-D-ribo-hex-3-uluronate; dTDP-4-acetamido-4,6-dideoxy-alpha-D-galactose; GDP-4-dehydro-3,6-dideoxy-alpha-D-mannose; GDP-beta-L-colitose; GDP-4-amino-4,6-dideoxy-alpha-D-mannose; GDP-4-acetamido-4,6-dideoxy-alpha-D-mannose; dTDP-alpha-D-fucofuranose; UDP-2-acetamido-2,6-dideoxy-beta-L-talose; UDP-2-acetamido-2,6-dideoxy-beta-L-lyxo-4-hexulose; UDP-N-acetyl-beta-L-fucosamine; UDP-2-acetamido-2-deoxy-alpha-D-galacturonamide; UDP-2,3-dideoxy-2-acetamido-3-acetamidino-alpha-D-mannuronic acid; UDP-2-acetamido-4-(D-alanylamino)-2,4,6-trideoxy-alpha-D-glucopyranose; UDP-2-acetamido-4-(D-alanylamino)-2,4,6-trideoxy-alpha-D-mannopyranose; 2-Acetamido-4-(D-alanylamino)-2,4,6-trideoxy-D-mannopyranose; 5-N-Acetyl-7-N-(D-alanyl)-legionaminic acid; CMP-5-N-acetyl-7-N-(D-alanyl)-legionaminic acid; UDP-2,4-diacetamido-2,4,6-trideoxy-beta-L-idose; UDP-2,4-diacetamido-2,4,6-trideoxy-beta-L-gulose; 2,4-Diacetamido-2,4,6-trideoxy-beta-L-gulose; 5,7-Diacetamido-3,5,7,9-tetradeoxy-L-glycero-D-galacto-non-2-ulosonic acid; CMP-5,7-diacetamido-3,5,7,9-tetradeoxy-L-glycero-D-galacto-non-2-ulosonic acid; dTDP-3-acetamido-3,6-dideoxy-alpha-D-glucose; UDP-2-acetamido-2,6-dideoxy-beta-L-mannose; UDP-2-acetamido-2,6-dideoxy-beta-L-glucose; UDP-2-acetamido-2,6-dideoxy-alpha-D-galactose; UDP-2-acetamido-2,6-dideoxy-alpha-D-glucose; UDP-2,6-dideoxy-2-acetamidino-beta-L-galactose; UDP-4-amino-4,6-dideoxy-N-acetyl-beta-L-idosamine; GDP-N-formyl-alpha-D-perosamine; UDP-2-acetamido-4-amino-2,4,6-trideoxy-D-galactose; UDP-2-acetamido-2-deoxy-L-altruronic acid

## Related pathways
Amino sugar and nucleotide sugar metabolism
